L-asparagine biosynthesis III (tRNA-dependent) in an organism or community that the file does not name
Subsystem of L_lactis_3A (DriesClose/Validation-PaRMMoSaHN), a genome-scale metabolic model of an organism or community that the file does not name. It holds 5 reactions and 7 genes.

1. L-Glutamine amidohydrolase (rxn00189_c0), EC 3.5.1.38, 3.5.1.2
   H2O + L-Glutamine -> L-Glutamate + NH3  (cytosol)
   Genes: EABAIN_06415 and EABAIN_07905

2. D-Glutamine amidohydrolase (rxn01153_c0), EC 3.5.1.38, 3.5.1.2
   H2O + D-Glutamine -> NH3 + D-Glutamate  (cytosol)
   Genes: EABAIN_06415 and EABAIN_07905

3. L-Aspartate:tRNA(Asp) ligase (AMP-forming) (rxn06936_c0), EC 6.1.1.23
   ATP + L-Aspartate + tRNA(Asp) <-> PPi + H+ + AMP + L-Aspartyl-tRNA(Asp)  (cytosol)
   Genes: EABAIN_10000 or EABAIN_10930

4. L-Aspartate:tRNAAsn ligase (AMP-forming) (rxn06433_c0), EC 6.1.1.23
   ATP + L-Aspartate + tRNA(Asn) -> PPi + H+ + AMP + Asp-tRNA(Asn)  (cytosol)
   Genes: EABAIN_10000 or EABAIN_10930

5. asparaginyl-tRNA synthase (glutamine-hydrolysing) (rxn90115_c0), EC 6.3.5.6
   2 H2O + ATP + L-Glutamine + Asp-tRNA(Asn) -> Phosphate + 2 H+ + ADP + L-Glutamate + L-Asparagine + tRNA(Asn)  (cytosol)
   Genes: (EABAIN_00990 or EABAIN_01010) and EABAIN_01000